Pathway: Glutathione metabolism - Chlamydia trachomatis G/9301
KEGG pathway ctv00480
Organism: Chlamydia trachomatis G/9301 (Prokaryotes > Bacteria > Chlamydiota > Chlamydia)
Derived from the reference map by orthology, which does not show that the pathway is active here.
Class: Metabolism > Metabolism of other amino acids

[Reactions]
Cys-Gly => Glycine + L-Cysteine. Cys-Gly + H2O <=> L-Cysteine + Glycine (R00899, EC 3.4.11.1). Catalysed by leucyl aminopeptidase: CTG9301_00240.
R-S-Cysteinylglycine => S-Substituted L-cysteine + Glycine. R-S-Cysteinylglycine + H2O <=> S-Substituted L-cysteine + Glycine (R04951, EC 3.4.11.1). Catalysed by leucyl aminopeptidase: CTG9301_00240.
NADP+ => NADPH. 6-Phospho-D-gluconate + NADP+ <=> D-Ribulose 5-phosphate + CO2 + NADPH + H+ (R01528, EC 1.1.1.44). Catalysed by 6-phosphogluconate dehydrogenase: CTG9301_00330.
NADP+ => NADPH. beta-D-Glucose 6-phosphate + NADP+ <=> D-Glucono-1,5-lactone 6-phosphate + NADPH + H+ (R02736, EC 1.1.1.363, 1.1.1.49). Catalysed by glucose-6-phosphate 1-dehydrogenase: CTG9301_00955.
